KBase model GCF_000145615.1: Pyrimidine metabolism
Organism: Thermoanaerobacterium thermosaccharolyticum DSM 571
44 reactions and 28 genes.
The model file names no subsystems; reactions are grouped by the subsystem or pathway that their identifiers have in BiGG, VMH, KEGG or MetaCyc, so a group may be only a fragment of its pathway.

1. ATP:CMP phosphotransferase, EC 2.7.4.14, 2.7.4.25
   ATP + CMP + H+ <-> ADP + CDP  (cytosol)
   Genes: cmk [TTHE_RS06750]

2. ATP:CDP phosphotransferase, EC 2.7.4.6
   ATP + CDP <-> ADP + CTP  (cytosol)
   Genes: ndk [TTHE_RS05080]

3. 2'-Deoxyuridine 5'-triphosphate:oxydized-thioredoxin 2'-oxidoreductase, EC 1.17.4.2
   CTP + trdrd -> H2O + dCTP + trdox  (cytosol)
   Genes: TTHE_RS09640

4. ATP:dCDP phosphotransferase, EC 2.7.4.6
   ATP + dCDP <-> ADP + dCTP  (cytosol)
   Genes: ndk [TTHE_RS05080]

5. NADPH:oxidized-thioredoxin oxidoreductase, EC 1.6.4.5, 1.8.1.9
   NADPH + H+ + trdox <-> NADP + trdrd  (cytosol)
   Genes: trxB [TTHE_RS02435]

6. 2'-Deoxyuridine 5'-triphosphate:oxydized-thioredoxin 2'-oxidoreductase, EC 1.17.4.2
   UTP + trdrd -> H2O + dUTP + trdox  (cytosol)
   Genes: TTHE_RS09640

7. ATP:dUDP phosphotransferase, EC 2.7.4.6
   ATP + dUDP <-> ADP + dUTP  (cytosol)
   Genes: ndk [TTHE_RS05080]

8. dUTP nucleotidohydrolase, EC 3.6.1.19, 3.6.1.23
   H2O + dUTP -> PPi + 2 H+ + dUMP  (cytosol)
   Genes: dut [TTHE_RS06950]

9. ATP:deoxyuridine 5'-phosphotransferase, EC 2.7.1.21
   ATP + Deoxyuridine <-> ADP + H+ + dUMP  (cytosol)
   Genes: TTHE_RS12600

10. 2'-Deoxyuridine 5'-monophosphate phosphohydrolase, EC 3.1.3.5
   H2O + dUMP -> Phosphate + Deoxyuridine  (cytosol)
   Genes: TTHE_RS11675 or surE [TTHE_RS06725]

11. deoxyuridine:orthophosphate 2-deoxy-D-ribosyltransferase, EC 2.4.2.1, 2.4.2.23, 2.4.2.3
   Phosphate + Deoxyuridine <-> Uracil + deoxyribose-1-phosphate  (cytosol)
   Genes: deoD [TTHE_RS09985] or TTHE_RS11140

12. uracil hydro-lyase (adding D-ribose 5-phosphate;pseudouridine-5'-phosphate-forming), EC 3.2.-.-, 4.2.1.70
   Uracil + ribose-5-phosphate -> H2O + Pseudouridine 5'-phosphate  (cytosol)
   Genes: (truA [TTHE_RS02315] and truB [TTHE_RS06980]) or (TTHE_RS06690 and TTHE_RS06190 and TTHE_RS00365)

13. UMP:diphosphate phospho-alpha-D-ribosyltransferase, EC 2.4.2.9
   Uracil + PRPP -> PPi + H+ + UMP  (cytosol)
   Genes: upp [TTHE_RS12560] and pyrR [TTHE_RS07675]

14. Uridine 5'-monophosphate phosphohydrolase, EC 3.1.3.5
   H2O + UMP -> Phosphate + Uridine  (cytosol)
   Genes: TTHE_RS11675

15. Uridine:phosphate alpha-D-ribosyltransferase, EC 2.4.2.2, 2.4.2.3
   Phosphate + Uridine <-> Uracil + Ribose 1-phosphate  (cytosol)
   Genes: TTHE_RS11140

16. Cytidine:orthophosphate alpha-D-ribosyltransferase, EC 2.4.2.2
   Phosphate + Cytidine <-> Cytosine + Ribose 1-phosphate  (cytosol)
   Genes: TTHE_RS11140

17. GTP:uridine 5'-phosphotransferase, EC 2.7.1.48
   GTP + Uridine <-> GDP + H+ + UMP  (cytosol)
   Genes: TTHE_RS10135

18. ATP:uridine 5'-phosphotransferase, EC 2.7.1.48
   ATP + Uridine <-> ADP + H+ + UMP  (cytosol)
   Genes: TTHE_RS10135

19. ITP:uridine 5'-phosphotransferase, EC 2.7.1.48
   ITP + Uridine <-> H+ + IDP + UMP  (cytosol)
   Genes: TTHE_RS10135

20. ITP:cytidine 5'-phosphotransferase, EC 2.7.1.48
   ITP + Cytidine <-> CMP + H+ + IDP  (cytosol)
   Genes: cmk [TTHE_RS06750]

21. ATP:UMP phosphotransferase, EC 2.7.4.14, 2.7.4.22, 2.7.4.4
   ATP + H+ + UMP -> ADP + UDP  (cytosol)

22. 5,10-Methylenetetrahydrofolate:dUMP C-methyltransferase, EC 2.1.1.45
   5-10-Methylenetetrahydrofolate + dUMP -> dTMP + Dihydrofolate  (cytosol)

23. Thymidylate 5'-phosphohydrolase, EC 3.1.3.35, 3.1.3.5
   H2O + dTMP -> Phosphate + Thymidine  (cytosol)
   Genes: TTHE_RS11675

24. ATP:thymidine 5'-phosphotransferase, EC 2.7.1.21
   ATP + Thymidine <-> ADP + H+ + dTMP  (cytosol)
   Genes: TTHE_RS12600

25. ATP:dTMP phosphotransferase, EC 2.7.4.12, 2.7.4.13, 2.7.4.9
   ATP + H+ + dTMP <-> ADP + dTDP  (cytosol)
   Genes: tmk [TTHE_RS00430]

26. ATP:dTDP phosphotransferase, EC 2.7.4.6
   ATP + dTDP <-> ADP + TTP  (cytosol)
   Genes: ndk [TTHE_RS05080]

27. UTP:ammonia ligase(ADP-forming), EC 6.3.4.2
   ATP + NH3 + UTP <-> ADP + Phosphate + CTP + 2 H+  (cytosol)
   Genes: TTHE_RS12840

28. ATP:dCMP phosphotransferase, EC 2.7.4.14, 2.7.4.25
   ATP + H+ + dCMP <-> ADP + dCDP  (cytosol)
   Genes: cmk [TTHE_RS06750]

29. 2'-Deoxycytidine 5'-monophosphate phosphohydrolase, EC 3.1.3.-, 3.1.3.5
   H2O + dCMP -> Phosphate + Deoxycytidine  (cytosol)
   Genes: TTHE_RS11675

30. Deoxycytidine aminohydrolase, EC 3.5.4.14, 3.5.4.5
   H2O + H+ + Deoxycytidine -> NH3 + Deoxyuridine  (cytosol)
   Genes: TTHE_RS11150

31. (S)-Dihydroorotate amidohydrolase, EC 3.5.2.3
   H2O + S-Dihydroorotate <-> H+ + N-Carbamoyl-L-aspartate  (cytosol)
   Genes: TTHE_RS07665

32. Cytidine-5'-monophosphate phosphohydrolase, EC 3.1.3.5, 3.1.3.91
   H2O + CMP -> Phosphate + Cytidine  (cytosol)
   Genes: TTHE_RS11675

33. GTP:cytidine 5'-phosphotransferase, EC 2.7.1.-, 2.7.1.48
   GTP + Cytidine <-> GDP + CMP + H+  (cytosol)
   Genes: TTHE_RS10135

34. ATP:cytidine 5'-phosphotransferase, EC 2.7.1.-, 2.7.1.213, 2.7.1.48
   ATP + Cytidine <-> ADP + CMP + H+  (cytosol)
   Genes: TTHE_RS10135

35. UTP:cytidine 5'-phosphotransferase, EC 2.7.1.48
   UTP + Cytidine <-> UDP + CMP + H+  (cytosol)
   Genes: TTHE_RS10135

36. Cytidine aminohydrolase, EC 3.5.4.5
   H2O + H+ + Cytidine -> NH3 + Uridine  (cytosol)
   Genes: TTHE_RS11150

37. P1,P4-bis(5'-uridyl)-tetraphosphate uridylohydrolase, EC 3.6.1.17
   H2O + UppppU -> UTP + H+ + UMP  (cytosol)
   Genes: TTHE_RS05920

38. UTP:L-glutamine amido-ligase (ADP-forming), EC 6.3.4.2
   H2O + ATP + L-Glutamine + UTP -> ADP + Phosphate + L-Glutamate + CTP + 2 H+  (cytosol)
   Genes: TTHE_RS12840

39. ATP:UDP phosphotransferase, EC 2.7.4.6
   ATP + UDP <-> ADP + UTP  (cytosol)
   Genes: ndk [TTHE_RS05080]

40. hydrogen-carbonate:L-glutamine amido-ligase (ADP-forming, carbamate-phosphorylating), EC 6.3.5.5
   H2O + 2 ATP + L-Glutamine + H2CO3 -> 2 ADP + Phosphate + L-Glutamate + 2 H+ + Carbamoylphosphate  (cytosol)
   Genes: carB [TTHE_RS01215] and carA [TTHE_RS01210]

41. Carbamoyl-phosphate:L-aspartate carbamoyltransferase, EC 2.1.3.2
   L-Aspartate + Carbamoylphosphate -> Phosphate + H+ + N-Carbamoyl-L-aspartate  (cytosol)
   Genes: TTHE_RS07670

42. (S)-dihydroorotate:NAD+ oxidoreductase, EC 1.3.1.14, 1.3.3.2
   NAD + S-Dihydroorotate -> NADH + H+ + Orotate  (cytosol)

43. Orotidine-5'-phosphate:diphosphate phospho-alpha-D-ribosyl-transferase, EC 2.4.2.10
   PRPP + Orotate -> PPi + H+ + Orotidylic acid  (cytosol)
   Genes: pyrE [TTHE_RS07645]

44. orotidine-5'-phosphate carboxy-lyase (UMP-forming), EC 4.1.1.23
   H+ + Orotidylic acid -> CO2 + UMP  (cytosol)
   Genes: pyrF [TTHE_RS07660]

Genes: cmk, ndk, TTHE_RS11675, TTHE_RS09640, pyrF, pyrE, TTHE_RS07665, TTHE_RS10135, TTHE_RS12600, truA, truB, TTHE_RS06690, TTHE_RS06190, TTHE_RS00365, upp, pyrR, TTHE_RS12840, TTHE_RS07670, TTHE_RS05920, carB, carA, TTHE_RS11140, TTHE_RS11150, surE, deoD, dut, tmk, trxB